Organism: Bos taurus
Category: Metabolite Pathway / Metabolic
Propagated by homology from SMP0022607

Summary:
A triglyceride (TG, triacylglycerol, TAG, or triacylglyceride) is an ester derived from glycerol and three fatty acids. Triglycerides are the main constituents of body fat in humans and other animals, as well as vegetable fat. They are also present in the blood to enable the bidirectional transference of adipose fat and blood glucose from the liver, and are a major component of human skin oils. (Wikipedia) De novo biosynthesis of triglycerides is also known as the phosphatidic acid pathway, and it is mainly associated with the liver and adipose tissue. All membrane-localized enzymes are coloured dark green in the image. First, dihydroxyacetone phosphate (or glycerone phosphate) from glycolysis is used by the cytosolic enzyme glycerol-3-phosphate dehydrogenase [NAD(+)] to synthesize sn-glycerol 3-phosphate. Second, the mitochondrial outer membrane enzyme glycerol-3-phosphate acyltransferase esterifies an acyl-group to the sn-1 position of sn-glycerol 3-phosphate to form 1-acyl-sn-glycerol 3-phosphate (lysophosphatidic acid or LPA). The next three steps are localized to the endoplasmic reticulum membrane. The enzyme 1-acyl-sn-glycerol-3-phosphate acyltransferase converts LPA into phosphatidic acid (1,2-diacyl-sn-glycerol 3-phosphate) by esterifying an acyl-group to the sn-2 position of the glycerol backbone. Next, magnesium-dependent phosphatidate phosphatase catalyzes the conversion of phosphatidic acid into diacylglycerol. Last, the enzyme diacylglycerol O-acyltransferase synthesizes triacylglycerol from diacylglycerol and a fatty acyl-CoA.

Proteins:
Glycerol-3-phosphate dehydrogenase [NAD(+)], cytoplasmic (GPD1, Q5EA88)

Metabolites:
Coenzyme A; DG(20:1(11Z)/16:0/0:0); Dihydroxyacetone phosphate; Glycerol 3-phosphate; Gondoyl-CoA; Hydrogen Ion; LysoPA(20:1(11Z)/0:0); NAD; NADH; Osbondoyl-CoA; PA(20:1(11Z)/16:0); Phosphate; TG(20:1(11Z)/16:0/22:5(4Z,7Z,10Z,13Z,16Z)); Water

Reactions among these elements:
1. PA(20:1(11Z)/16:0) + Water => DG(20:1(11Z)/16:0/0:0) + Phosphate; catalysed by Phosphatidate phosphatase
2. DG(20:1(11Z)/16:0/0:0) + Osbondoyl-CoA => TG(20:1(11Z)/16:0/22:5(4Z,7Z,10Z,13Z,16Z)) + Coenzyme A; catalysed by Diacylglycerol O-acyltransferase
3. Dihydroxyacetone phosphate + NADH => Glycerol 3-phosphate + NAD; catalysed by Glycerol-3-phosphate dehydrogenase [NAD(+)], cytoplasmic (GPD1)
4. Gondoyl-CoA + Glycerol 3-phosphate => Coenzyme A + LysoPA(20:1(11Z)/0:0); catalysed by Glycerol-3-phosphate acyltransferase (GNPAT)

References:
PMID 16305752, PMID 16276094, PMID 11860120, PMID 19393038, PMID 11827942, PMID 12077321

Pathway: De Novo Triacylglycerol Biosynthesis TG(20:1(11Z)/16:0/22:5(4Z,7Z,10Z,13Z,16Z)) (SMP0155295)